One subsystem of bin_45 (hariszaf/microbetag), a genome-scale metabolic model of an organism or community that the file does not name: 3 reactions and 2 genes.
The model file names no subsystems; reactions are grouped by the subsystem or pathway that their identifiers have in BiGG, VMH, KEGG or MetaCyc, so a group may be only a fragment of its pathway.

1. cellobiose glucohydrolase, EC 3.2.1.21, 3.2.1.74
   CELB + H2O => 2 D-Glucose  (cytosol)
   Genes: bin_45.peg.538

2. alpha,alpha-Trehalose glucohydrolase, EC 3.2.1.28
   TRHL + H2O <=> 2 D-Glucose  (cytosol)
   Genes: bin_45.peg.240

3. Maltodextrin glucosidase (maltotriose), EC 2.4.1.8, 3.2.1.20
   Maltose + D-Glucose => Amylotriose + H2O  (cytosol)

Genes: bin_45.peg.538, bin_45.peg.240

Subsystem: Starch and sucrose metabolism